One subsystem of RPMI_8226 (SysBioChalmers/EnzymeConstrained_humanModels), a genome-scale metabolic model of Homo sapiens: 8 reactions and 12 genes.

1. HMR_5261
   antichymotrypsin + 211 ATP + 211 H2O → 211 ADP + 34 alanine + 16 arginine + 19 asparagine + 25 aspartate + 3 cysteine + 29 glutamate + 17 glutamine + 16 glycine + 9 histidine + 20 isoleucine + 59 leucine + 26 lysine + 14 methionine + 25 phenylalanine + 211 Pi + 16 proline + 30 serine + 29 threonine + 3 tryptophan + 9 tyrosine + 24 valine  (lysosome)
   Genes: CTSA or LGMN or CTSZ or CTSH or CTSC or CTSD or NAPSA or CTSS or CTSB or TPP1 or CTSF

2. HMR_5267
   43 ATP + 43 H2O + mitoApo-[ACP] → 43 ADP + 3 alanine + arginine + asparagine + 13 aspartate + cysteine + 9 glutamate + 3 glutamine + 3 glycine + histidine + 8 isoleucine + 10 leucine + 7 lysine + 5 methionine + 3 phenylalanine + 43 Pi + 5 proline + 3 serine + threonine + 4 tyrosine + 6 valine  (mitochondria)

3. HMR_5274
   203 ATP + 203 H2O + haptoglobin → 203 ADP + 30 alanine + 9 arginine + 21 asparagine + 25 aspartate + 12 cysteine + 25 glutamate + 17 glutamine + 31 glycine + 13 histidine + 18 isoleucine + 31 leucine + 35 lysine + 5 methionine + 8 phenylalanine + 203 Pi + 21 proline + 18 serine + 22 threonine + 8 tryptophan + 21 tyrosine + 36 valine  (lysosome)
   Genes: CTSA or LGMN or CTSZ or CTSH or CTSC or CTSD or NAPSA or CTSS or CTSB or TPP1 or CTSF

4. HMR_5282
   apoE + 158 ATP + 158 H2O → 158 ADP + 39 alanine + 34 arginine + asparagine + 11 aspartate + 2 cysteine + 40 glutamate + 32 glutamine + 18 glycine + 2 histidine + 2 isoleucine + 41 leucine + 13 lysine + 8 methionine + 4 phenylalanine + 158 Pi + 8 proline + 14 serine + 12 threonine + 8 tryptophan + 4 tyrosine + 24 valine  (lysosome)
   Genes: CTSA or LGMN or CTSZ or CTSH or CTSC or CTSD or NAPSA or CTSS or CTSB or TPP1 or CTSF

5. HMR_5284
   apoA1 + 133 ATP + 133 H2O → 133 ADP + 23 alanine + 17 arginine + 5 asparagine + 16 aspartate + 30 glutamate + 19 glutamine + 11 glycine + 6 histidine + 41 leucine + 22 lysine + 4 methionine + 8 phenylalanine + 133 Pi + 10 proline + 16 serine + 12 threonine + 5 tryptophan + 7 tyrosine + 15 valine  (lysosome)
   Genes: CTSA or LGMN or CTSZ or CTSH or CTSC or CTSD or NAPSA or CTSS or CTSB or TPP1 or CTSF

6. HMR_5285
   142 ATP + 142 H2O + STAR → 142 ADP + 21 alanine + 20 arginine + 11 asparagine + 10 aspartate + 5 cysteine + 22 glutamate + 17 glutamine + 21 glycine + 6 histidine + 10 isoleucine + 31 leucine + 19 lysine + 12 methionine + 6 phenylalanine + 142 Pi + 12 proline + 20 serine + 12 threonine + 5 tryptophan + 4 tyrosine + 21 valine  (lysosome)
   Genes: CTSA or LGMN or CTSZ or CTSH or CTSC or CTSD or NAPSA or CTSS or CTSB or TPP1 or CTSF

7. HMR_5286
   96 ATP + GM2A + 96 H2O → 96 ADP + 10 alanine + 4 arginine + 3 asparagine + 9 aspartate + 8 cysteine + 11 glutamate + 4 glutamine + 13 glycine + 3 histidine + 12 isoleucine + 28 leucine + 11 lysine + 4 methionine + 5 phenylalanine + 96 Pi + 19 proline + 20 serine + 10 threonine + 3 tryptophan + 4 tyrosine + 12 valine  (lysosome)
   Genes: CTSA or LGMN or CTSZ or CTSH or CTSC or CTSD or NAPSA or CTSS or CTSB or TPP1 or CTSF

8. HMR_5288, EC 4.2.1.134
   175 ATP + glycogenin + 175 H2O → 175 ADP + 22 alanine + 12 arginine + 12 asparagine + 26 aspartate + 6 cysteine + 15 glutamate + 14 glutamine + 18 glycine + 9 histidine + 12 isoleucine + 39 leucine + 18 lysine + 8 methionine + 20 phenylalanine + 175 Pi + 15 proline + 31 serine + 25 threonine + 7 tryptophan + 13 tyrosine + 28 valine  (cytosol)
   Genes: HACD2
   Evidence: PMID 10395894, 10721716, 15489334, 8602861, 8661012

Genes: CTSA, LGMN, CTSZ, CTSH, CTSC, CTSD, NAPSA, CTSS, CTSB, TPP1, CTSF, HACD2

Subsystem: Protein degradation